One subsystem of Path2Models BMID000000140684, a genome-scale metabolic model of Acinetobacter baumannii (strain AB307-0294): 3 reactions and 11 genes.
The model assigns no subsystems; reactions are grouped by the KEGG pathway of their KEGG reaction, so a group may be only a fragment of its pathway. Arrows are two-way because the pipeline did not curate directions.

- chorismate(2-) ⇌ isochorismate(2-) in the intracellular. chorismate hydroxymutase (EC 5.4.4.2, 5.4.99.6), encoded by ABBFA_001070 or MetaCyc_GKC3_1075_MONOMER.
- H2O + isochorismate(2-) ⇌ 2,3-dihydroxy-2,3-dihydrobenzoate + pyruvate in the intracellular. Isochorismate pyruvate-hydrolase (EC 3.3.2.1), encoded by ABBFA_001063 or MetaCyc_GKC3_175_MONOMER or MetaCyc_GKC3_205_MONOMER or MetaCyc_GKC3_1643_MONOMER or MetaCyc_GKC3_2042_MONOMER or MetaCyc_GKC3_1068_MONOMER or MetaCyc_GKC3_1745_MONOMER.
- H(+) + NADH(2-) + 2,3-dihydroxybenzoate ⇌ 2,3-dihydroxy-2,3-dihydrobenzoate + NAD(+) in the intracellular. 2,3-dihydro-2,3-dihydroxybenzoate:NAD+ oxidoreductase (EC 1.3.1.28), encoded by ABBFA_001741 or MetaCyc_GKC3_1746_MONOMER.

Subsystem: Biosynthesis of siderophore group nonribosomal peptides